Listeria_monocytogenes_J0161_FSL_R2_499 (opencobra/cobratoolbox): Pentose and glucuronate interconversions
Organism: Listeria monocytogenes J0161
4 reactions and 8 genes.

1. L-arabinitol:NADP oxidoreductase
   Nicotinamide adenine dinucleotide phosphate + L-arabinitol <=> proton + Nicotinamide adenine dinucleotide phosphate - reduced + L-arabinose  (cytosol)
   Genes: 393130.11.peg.875

2. Lacaldehyde reductase (R-propane-1,2-diol forming), NADPH
   proton + Nicotinamide adenine dinucleotide phosphate - reduced + (R)-lactaldehyde <=> Nicotinamide adenine dinucleotide phosphate + (R)-propane-1,2-diol  (cytosol)
   Genes: 393130.11.peg.1207

3. L-ribulose-5-phosphate 3-epimerase
   L-Ribulose 5-phosphate <=> L-Xylulose 5-phosphate  (cytosol)
   Genes: 393130.11.peg.1865 or 393130.11.peg.2791 or 393130.11.peg.2789 or 393130.11.peg.541 or 393130.11.peg.535

4. Rhamnulokinase
   ATP + L-xylulose <=> proton + ADP + L-Xylulose 1-phosphate  (cytosol)
   Genes: 393130.11.peg.2979